A KEGG organism pathway
Organism: Mycobacterium tuberculosis CCDC5180 (Prokaryotes > Bacteria > Actinomycetota > Mycobacterium)
Genes are placed on KEGG's reference pathway by orthology. The organism may not use every step.

Reactions:
2-Oxo-3-hydroxy-4-phosphobutanoate <=> O-Phospho-4-hydroxy-L-threonine. O-Phospho-4-hydroxy-L-threonine + 2-Oxoglutarate <=> 2-Oxo-3-hydroxy-4-phosphobutanoate + L-Glutamate (R05085, EC 2.6.1.52). Catalysed by phosphoserine aminotransferase: CCDC5180_0808.
Pyridoxine phosphate => Pyridoxal phosphate. Pyridoxine phosphate + Oxygen <=> Hydrogen peroxide + Pyridoxal phosphate (R00278, EC 1.4.3.5). Catalysed by pyridoxamine 5'-phosphate oxidase: CCDC5180_2376.
D-Ribose 5-phosphate + D-Glyceraldehyde 3-phosphate + L-Glutamine => Pyridoxal phosphate. D-Ribose 5-phosphate + D-Glyceraldehyde 3-phosphate + L-Glutamine <=> Pyridoxal phosphate + L-Glutamate + 3 H2O + Orthophosphate (R10089, EC 4.3.3.6). Catalysed by pyridoxal 5'-phosphate synthase pdxS subunit: CCDC5180_2375; pyridoxal 5'-phosphate synthase pdxT subunit: CCDC5180_2373.
O-Phospho-4-hydroxy-L-threonine => 4-Hydroxy-L-threonine. O-Phospho-4-hydroxy-L-threonine + H2O <=> 4-Hydroxy-L-threonine + Orthophosphate (R05086, EC 4.2.3.1). Catalysed by threonine synthase: CCDC5180_1190.
Pyridoxine <=> Pyridoxal. Pyridoxine + Oxygen <=> Pyridoxal + Hydrogen peroxide (R01711, EC 1.4.3.5). Catalysed by pyridoxamine 5'-phosphate oxidase: CCDC5180_2376.
Pyridoxamine phosphate => Pyridoxal phosphate. Pyridoxamine phosphate + H2O + Oxygen <=> Pyridoxal phosphate + Ammonia + Hydrogen peroxide (R00277, EC 1.4.3.5). Catalysed by pyridoxamine 5'-phosphate oxidase: CCDC5180_2376.
Pyridoxamine <=> Pyridoxal. Pyridoxamine + H2O + Oxygen <=> Pyridoxal + Ammonia + Hydrogen peroxide (R01710, EC 1.4.3.5). Catalysed by pyridoxamine 5'-phosphate oxidase: CCDC5180_2376.

Name of this pathway: Vitamin B6 metabolism - Mycobacterium tuberculosis CCDC5180
KEGG pathway mtl00750
Class: Metabolism > Metabolism of cofactors and vitamins

Modules complete in this genome:
Pyridoxal phosphate biosynthesis, R5P + glyceraldehyde-3P + glutamine => pyridoxal-P (M00916)
